One subsystem of 1496.6003.PATRIC.KEGGprot.bhi (csbl/cdifficile_diet_interactions), a genome-scale metabolic model of an organism or community that the file does not name: 11 reactions and 5 genes.
The model file names no subsystems; reactions are grouped by the subsystem or pathway that their identifiers have in BiGG, VMH, KEGG or MetaCyc, so a group may be only a fragment of its pathway.
Identifiers like cdf:CD630_25770 are KEGG genes, often of other species, which seem to stand in for this genome's matching genes.

1. rxn07573, EC 1.1.1.-
   3-Oxostearoyl-CoA + NADPH + H+ ⇌ 3-Hydroxystearoyl-CoA + NADP  (cytosol)
   Genes: cdf:CD630_25770 or cdf:CD630_11820 or dwd:DSCW_59070 or bhy:BHWA1_00910

2. rxn11714, EC 3.1.2.2
   (5Z,8Z,11Z,14Z,17Z)-Icosapentaenoyl-CoA + H2O → Eicosapentaenoic acid + CoA + H+  (cytosol)
   Genes: rst:ATY39_10555

3. rxn11717, EC 3.1.2.2
   8,11,14-Icosatrienoyl-CoA + H2O → 8,11,14-Icosatrienoate + CoA + H+  (cytosol)
   Genes: rst:ATY39_10555

4. Arachidoyl-Coa Hydrolase, EC 3.1.2.2
   Icosanoyl-CoA + H2O → Arachidic acid + CoA + H+  (cytosol)
   Genes: rst:ATY39_10555

5. Oleoyl-CoA hydrolase, EC 3.1.2.-, 3.1.2.2
   Oleoyl-CoA + H2O → Oleate + CoA + H+  (cytosol)
   Genes: rst:ATY39_10555

6. rxn11713, EC 3.1.2.2
   alpha-Linolenoyl-CoA + H2O → Linolenate + CoA + H+  (cytosol)
   Genes: rst:ATY39_10555

7. Stearoyl-CoA hydrolase, EC 3.1.2.2
   strcoa + H2O → ocdca + CoA + H+  (cytosol)
   Genes: rst:ATY39_10555

8. rxn11715, EC 3.1.2.2
   (4Z,7Z,10Z,13Z,16Z,19Z)-Docosahexaenoyl-CoA + H2O → Docosahexaenoic acid + CoA + H+  (cytosol)
   Genes: rst:ATY39_10555

9. LINOLEOYL-RXN, EC 3.1.2.-, 3.1.2.2
   Linoleoyl-CoA + H2O → Linoleate + CoA + H+  (cytosol)
   Genes: rst:ATY39_10555

10. rxn11716, EC 3.1.2.2
   gamma-Linolenoyl-CoA + H2O → Gamolenic acid + CoA + H+  (cytosol)
   Genes: rst:ATY39_10555

11. R08183, EC 3.1.2.2
   Arachidonyl-CoA + H2O → Arachidonate + CoA + H+  (cytosol)
   Genes: rst:ATY39_10555

Genes: cdf:CD630_25770, cdf:CD630_11820, dwd:DSCW_59070, bhy:BHWA1_00910, rst:ATY39_10555

Subsystem: Biosynthesis of unsaturated fatty acids